One subsystem of bg11-EX_photon_e:95.61-control_28Context_Model (extrevaro/e-merlin), a genome-scale metabolic model of an organism or community that the file does not name: 10 reactions and 24 genes.
The model file names no subsystems; reactions are grouped by the subsystem or pathway that their identifiers have in BiGG, VMH, KEGG or MetaCyc, so a group may be only a fragment of its pathway.

- Sodium [periplasm] + Bicarbonate [periplasm] => Bicarbonate [cytosol] + Sodium [cytosol]. Bicarbonate transport (Na/HCO3 cotransport periplasme), encoded by SGL_RS09335 or SGL_RS15100.
- H+ [periplasm] + D-Glucose [periplasm] <=> D-Glucose [cytosol] + H+ [cytosol]. D-glucose transport in via proton symport (periplasm), encoded by SGL_RS13045.
- L-Glutamate [periplasm] + Sodium [periplasm] => L-Glutamate [cytosol] + Sodium [cytosol]. Na+/glutamate symport (periplasm), encoded by SGL_RS05620 or (SGL_RS10905 and SGL_RS10910 and SGL_RS10915).
- H2O [cytosol] + ATP C10H12N5O13P3 [cytosol] + Putrescine [periplasm] => ADP C10H12N5O10P2 [cytosol] + H+ [cytosol] + Putrescine [cytosol] + Phosphate [cytosol]. Putrescine transport via ABC system (periplasm) (EC 3.6.3.31), encoded by SGL_RS12030.
- H2O [cytosol] + ATP C10H12N5O13P3 [cytosol] + Spermidine [periplasm] => ADP C10H12N5O10P2 [cytosol] + H+ [cytosol] + Phosphate [cytosol] + Spermidine [cytosol]. Spermidine transport via ABC system (periplasm) (EC 3.6.3.31), encoded by SGL_RS12030.
- H2O [cytosol] + ATP C10H12N5O13P3 [cytosol] + Copper [periplasm] => ADP C10H12N5O10P2 [cytosol] + H+ [cytosol] + Phosphate [cytosol] + Copper [cytosol]. Copper transport via ABC system (periplasm) (EC 3.6.3.4), encoded by SGL_RS05435 or SGL_RS12475.
- H2O [cytosol] + ATP C10H12N5O13P3 [cytosol] + Nitrate [periplasm] => ADP C10H12N5O10P2 [cytosol] + H+ [cytosol] + Phosphate [cytosol] + Nitrate [cytosol]. Nitrate transport via ABC system (periplasm) (EC 3.6.3.26), encoded by (SGL_RS05565 and SGL_RS05570 and SGL_RS06585 and SGL_RS06595) or (SGL_RS05565 and SGL_RS06585 and SGL_RS06590 and SGL_RS06595) or (SGL_RS05570 and SGL_RS06580 and SGL_RS06585 and SGL_RS06595) or (SGL_RS06580 and SGL_RS06585 and SGL_RS06590 and SGL_RS06595) or (SGL_RS05565 and SGL_RS05570 and SGL_RS05575 and SGL_RS06585 and SGL_RS15515) or (SGL_RS05565 and SGL_RS05575 and SGL_RS06585 and SGL_RS06590 and SGL_RS15515) or (SGL_RS05570 and SGL_RS05575 and SGL_RS06580 and SGL_RS06585 and SGL_RS15515) or (SGL_RS05575 and SGL_RS06580 and SGL_RS06585 and SGL_RS06590 and SGL_RS15515).
- H+ [periplasm] + Manganese [periplasm] => H+ [cytosol] + Manganese [cytosol]. Manganese (Mn+2) transport in via proton symport (periplasm), encoded by SGL_RS08810 and SGL_RS08815 and SGL_RS08820.
- H2O [periplasm] <=> H2O [cytosol]. H2O transport via diffusion (periplasm), encoded by SGL_RS08525.
- H2O [cytosol] + ATP C10H12N5O13P3 [cytosol] + Calcium [periplasm] => ADP C10H12N5O10P2 [cytosol] + H+ [cytosol] + Phosphate [cytosol] + Calcium [cytosol]. Calcium transport via ABC system (periplasm) (EC 3.6.3, 3.6.3.8), encoded by SGL_RS08700 or SGL_RS16270.

Subsystem: Transport, Inner Membrane